Aminobenzoate degradation - Acetobacter pasteurianus IFO 3283-26
KEGG pathway apx00627
Organism: Acetobacter pasteurianus IFO 3283-26 (Prokaryotes > Bacteria > Alphaproteobacteria > Acetobacter)
The steps and any description are KEGG's general ones. This genome's genes are matched to them by orthology.
Only part of this genome's gene assignments is listed here.
Class: Metabolism > Xenobiotics biodegradation and metabolism

## Reactions
4-Hydroxyphenylglyoxylate => 4-Hydroxybenzaldehyde. 4-Hydroxyphenylglyoxylate <=> 4-Hydroxybenzaldehyde + CO2 (R02672, EC 4.1.1.7). Catalysed by benzoylformate decarboxylase: APA26_03830.
alpha-Oxo-benzeneacetic acid => Benzaldehyde. alpha-Oxo-benzeneacetic acid <=> Benzaldehyde + CO2 (R01764, EC 4.1.1.7). Catalysed by benzoylformate decarboxylase: APA26_03830.
Benzonitrile => Benzoate. Benzonitrile + 2 H2O <=> Benzoate + Ammonia (R05591, EC 3.5.5.1). Catalysed by nitrilase: APA26_41660.
3-Hydroxy-5-oxohexanoate => 3-Hydroxy-5-oxohexanoyl-CoA. 3-Hydroxy-5-oxohexanoate + Acetyl-CoA <=> 3-Hydroxy-5-oxohexanoyl-CoA + Acetate (R07832, EC 2.8.3.8). Catalysed by acetate CoA/acetoacetate CoA-transferase beta subunit: APA26_05690.
